Fructose and mannose metabolism in Gardnerella vaginalis
Subsystem of 2702.174 (emmamglass/bacterialvaginosis_interactions), a genome-scale metabolic model of Gardnerella vaginalis. It holds 4 reactions and 4 genes.
The model file names no subsystems; reactions are grouped by the subsystem or pathway that their identifiers have in BiGG, VMH, KEGG or MetaCyc, so a group may be only a fragment of its pathway.
The model names genes by KEGG entries, such as fsl:EJO69_03760. These are probably homologs, not this organism's own genes.

reaction | equation | compartment | EC | gene rule | PMID
D-Mannose 6-phosphate 1,6-phosphomutase | D-Mannose1-phosphate ⇌ D-mannose-6-phosphate | cytosol | 5.4.2.8 | fsl:EJO69_03760 | -
ATP:D-fructose 6-phosphotransferase | ATP + D-Fructose ⇌ ADP + H+ + 6-O-phosphonato-beta-D-fructofuranose | cytosol | 2.7.1.1, 2.7.1.4 | gva:HMPREF0424_0462 | -
Protein-N(pai)-phosphohistidine:sugar N(pai)-phosphotransferase | D-Mannitol + Protein N-pros-phosphohistidine ⇌ 1-O-phosphonato-D-mannitol + Protein histidine | cytosol | 2.7.1.69 | dat:HRM2_08670 | -
D-Fructose 1-phosphate D-glyceraldehyde-3-phosphate-lyase | D-fructose-1-phosphate ⇌ D-Glyceraldehyde + Glycerone-phosphate | cytosol | 4.1.2.13 | gva:HMPREF0424_0114 | -